One subsystem of 1261069.4 (emmamglass/Gardnerella_Pangenome), a genome-scale metabolic model of Gardnerella vaginalis JCP8481A: 3 reactions and 3 genes.
The model file names no subsystems; reactions are grouped by the subsystem or pathway that their identifiers have in BiGG, VMH, KEGG or MetaCyc, so a group may be only a fragment of its pathway.
Identifiers like gva:HMPREF0424_0902 are KEGG genes, often of other species, which seem to stand in for this genome's matching genes.

- D-fructose-6-phosphate + Glyceraldehyde3-phosphate ⇌ D-Xylulose5-phosphate + D-Erythrose4-phosphate in the cytosol. Transketolase, Putative (EC 2.2.1.1), encoded by gva:HMPREF0424_0902.
- Glycerone-phosphate + D-Erythrose4-phosphate ⇌ Sedoheptulose 1,7-bisphosphate in the cytosol. Sedoheptulose 1,7-Bisphosphate D-Glyceraldehyde-3-Phosphate-Lyase (EC 4.1.2.-, 4.1.2.13), encoded by gva:HMPREF0424_0114.
- 6-O-phosphonato-beta-D-fructofuranose + Phosphate → H2O + Acetylphosphate + D-Erythrose4-phosphate in the cytosol. D-fructose-6-phosphate D-erythrose-4-phosphate-lyase (adding phosphate, acetyl-phosphate-forming) (EC 4.1.2.22), encoded by gvg:HMPREF0421_20576.

Subsystem: Carbon fixation in photosynthetic organisms